ethylmalonyl-CoA pathway in an organism or community that the file does not name
Subsystem of metaCycRxns (SysBioChalmers/RAVEN), a genome-scale metabolic model of an organism or community that the file does not name. It holds 11 reactions.

reaction | equation | compartment | EC | gene rule | PMID
MALATE--COA-LIGASE-RXN: (S)-Malate:CoA ligase (ADP-forming) | ATP + CoA + L-Malate <=> ADP + Malyl-CoA + Phosphate | several | 6.2.1.9 | - | -
MALYL-COA-LYASE-RXN: (3S)-3-Carboxy-3-hydroxypropanoyl-CoA glyoxylate-lyase | Malyl-CoA <=> Acetyl-CoA + Glyoxalate | several | 4.1.3.24 | - | -
ACETYL-COA-ACETYLTRANSFER-RXN: Acetyl-CoA:acetyl-CoA C-acetyltransferase | 2 Acetyl-CoA <=> Acetoacetyl-CoA + CoA | several | 2.3.1.16, 2.3.1.9 | - | -
RXN-5901: (S)-3-Hydroxybutanoyl-CoA:NADP+ oxidoreductase | Acetoacetyl-CoA + NADPH + H+ => 3-Hydroxybutanoyl-CoA + NADP | several | 1.1.1.36 | - | 10099235
3-HYDROXBUTYRYL-COA-DEHYDRATASE-RXN: rxn03874 | 3-Hydroxybutanoyl-CoA <=> Crotonyl-CoA + H2O | several | 4.2.1.55 | - | -
RXN-8957: (2S)-ethylmalonyl-CoA:NADP+ oxidoreductase (decarboxylating) | CO2 + Crotonyl-CoA + NADPH => Ethylmalonyl-CoA + NADP | several | 1.3.1.85 | - | -
RXN-16391: (2S)-ethylmalonyl-CoA epimerase | Ethylmalonyl-CoA => (2R)-ethylmalonyl-CoA | several | 5.1.99.1 | - | -
RXN-8958: (2R)-ethylmalonyl-CoA CoA-carbonylmutase | (2R)-ethylmalonyl-CoA => (2S)-Methylsuccinyl-CoA | several | 5.4.99.63 | - | -
RXN-8959 | (2S)-Methylsuccinyl-CoA + ETF-Oxidized + H+ => Mesaconyl-CoA + ETF-Reduced | several | 1.3.8.12 | - | -
RXN-8960 | (2R,3S)-beta-methylmalyl-CoA <=> Mesaconyl-CoA + H2O | several | 4.2.1.148 | - | -
RXN-8961 | (2R,3S)-beta-methylmalyl-CoA <=> Glyoxalate + Propionyl-CoA | several | 4.1.3.24 | - | -